147645.106 (emmamglass/ProbioticsAndWomensHealth): Citrate cycle (TCA cycle)
Organism: Paracoccus yeei
13 reactions and 18 genes.
The model file names no subsystems; reactions are grouped by the subsystem or pathway that their identifiers have in BiGG, VMH, KEGG or MetaCyc, so a group may be only a fragment of its pathway.
Gene identifiers with a prefix, such as pye:A6J80_13280, appear to be sequence matches in KEGG and can belong to other species.

1. Succinate Thiokinase (rxn28991_c), EC 6.2.1.5
   ATP + CoA + Succinate <-> ADP + Phosphate + Succinyl-CoA  (cytosol)
   Genes: pye:A6J80_13280 or pye:A6J80_13270

2. 2-oxoacid dehydrogenase family protein (rxn31235_c), EC 2.3.1.61
   Succinyl-CoA + Dihydrolipoamide-E <-> S-Succinyldihydrolipoamide-E + CoA  (cytosol)
   Genes: pye:A6J80_13255

3. 2-oxoglutarate dehydrogenase E1 component, putative / oxoglutarate decarboxylase, putative / alpha-ketoglutaric dehydrogenase, putative (rxn31243_c), EC 1.2.4.2
   3-Carboxy-1-hydroxypropyl-ThPP + Enzyme N6-(lipoyl)lysine <-> S-Succinyldihydrolipoamide-E + TPP  (cytosol)
   Genes: pye:A6J80_13260

4. 2-Oxoglutarate Dehydrogenase E1 Component, Putative / Oxoglutarate Decarboxylase, Putative / Alpha-Ketoglutaric Dehydrogenase, Putative (rxn31217_c), EC 1.2.4.2
   2-Oxoglutarate + TPP + H+ -> 3-Carboxy-1-hydroxypropyl-ThPP + CO2  (cytosol)
   Genes: pye:A6J80_13260

5. Malate Dehydrogenase (Nad) (rxn34245_c), EC 1.1.1.299, 1.1.1.37
   NAD + L-Malate <-> NADH + Oxaloacetate + H+  (cytosol)
   Genes: pye:A6J80_13285

6. Citrate Synthase (rxn34204_c), EC 2.3.3.1, 2.3.3.16, 2.3.3.3
   H2O + Acetyl-CoA + Oxaloacetate -> Citrate + CoA + H+  (cytosol)
   Genes: pye:A6J80_04310

7. Aconitate Hydratase (rxn33231_c), EC 4.2.1.3, 4.2.1.4
   Citrate <-> H2O + cis-Aconitate  (cytosol)
   Genes: hyf:DTO96_101282 or pye:A6J80_14350

8. Aconitate Hydratase, Cytoplasmic, Putative / Citrate Hydro-Lyase/Aconitase, Putative (rxn34304_c), EC 4.2.1.3
   H2O + cis-Aconitate <-> Isocitrate  (cytosol)
   Genes: hyf:DTO96_101282 or pye:A6J80_14350

9. Isocitrate:Nadp+ Oxidoreductase (rxn32171_c), EC 1.1.1.42
   Isocitrate + NADP <-> NADPH + H+ + Oxalosuccinate  (cytosol)
   Genes: pye:A6J80_13710

10. IDH (ambiguous) (rxn25051_c), EC 1.1.1.42, 4.1.1.-
   Oxalosuccinate + H+ -> CO2 + 2-Oxoglutarate  (cytosol)
   Genes: pye:A6J80_13710

11. Complex_II (rxn30643_c), EC 1.3.5.1
   Succinate + Q <-> Fumarate + QH2  (cytosol)
   Genes: pye:A6J80_13345 or fva:FV113G1_13620 or lpd:AYR62_15150 or pye:A6J80_13325 or pye:A6J80_13320 or pye:A6J80_13330

12. Fumarate Hydratase (rxn33856_c), EC 4.2.1.2
   L-Malate <-> H2O + Fumarate  (cytosol)
   Genes: pye:A6J80_06440 or ccv:CCV52592_0433

13. Pyruvic Carboxylase (rxn28116_c), EC 6.4.1.1
   ATP + Pyruvate + H2CO3 -> ADP + Phosphate + Oxaloacetate + H+  (cytosol)
   Genes: pye:A6J80_05205